glycerophospholipid metabolism in an organism or community that the file does not name
Subsystem of Model Exported from COBRA Toolbox (emilpaulitz/PCM), a genome-scale metabolic model of an organism or community that the file does not name. It holds 8 reactions and 12 genes.

1. phospholipase D (PLD_h2), EC 3.1.4.4
   H2O, water [cytosol] + [GP0101] PC(18:2(9Z,12Z)/18:2(9Z,12Z)) [outerChloroplastEnvelopeMembrane] -> Choline [cytosol] + H+, proton [cytosol] + [GP1001] PA(18:2(9Z,12Z)/18:2(9Z,12Z)) [outerChloroplastEnvelopeMembrane]

2. acyl-CoA:1-acyl-sn-glycerol-3-phosphate 2-O-acyltransferase (R02241), EC 2.3.1.51
   Coenzyme A + Phosphatidate -> 1-Acyl-sn-glycerol 3-phosphate + Acyl-CoA  (chloroplast)
   Genes: LOC125192077
   Note: Imported from aragem model, gpr from Uniprot

3. acyl-CoA:sn-glycerol-3-phosphate 1-O-acyltransferase (R00851), EC 2.3.1.15
   sn-Glycerol 3-phosphate + Acyl-CoA <-> Coenzyme A + 2 H+, proton + 1-Acyl-sn-glycerol 3-phosphate  (chloroplast)
   Genes: LOC125214421 or LOC125221688

4. sn-Glycerol-3-phosphate:NAD+ 2-oxidoreductase (R00842), EC 1.1.1.8
   Nicotinamide adenine dinucleotide - reduced + H+, proton + Dihydroxyacetone phosphate -> Nicotinamide adenine dinucleotide + sn-Glycerol 3-phosphate  (chloroplast)
   Genes: lcl_NC_062969.1_prot_XP_047939108.1_4881 or lcl_NC_062970.1_prot_XP_047950584.1_2716 or lcl_NC_062970.1_prot_XP_047950585.1_2717

5. sn-glycerol-3-phosphate:NADP+ 2-oxidoreductase (R00844), EC 1.1.1.94
   Nicotinamide adenine dinucleotide phosphate + sn-Glycerol 3-phosphate -> Nicotinamide adenine dinucleotide phosphate - reduced + H+, proton + Dihydroxyacetone phosphate  (chloroplast)
   Genes: lcl_NC_062969.1_prot_XP_047939108.1_4881
   Note: Evidence and GPR from Uniprot or BRENDA

6. ATP:ethanolamine O-phosphotransferase (R01468), EC 2.7.1.82
   Adenosine 5-triphosphate + H+, proton + Ethanolamine -> Adenosine 5-diphosphate + Ethanolamine phosphate  (chloroplast)
   Genes: Potri.002G063700 or Potri.005G197500 or Potri.003G193000 or Potri.001G032000 or Potri.006G120700
   Note: Evidence and GPR from Uniprot or BRENDA

7. phosphatidylcholine 2-acylhydrolase (R01315), EC 3.1.1.4
   H2O, water + Phosphatidylcholine -> 1-Acyl-sn-glycero-3-phosphocholine + Fatty acid  (chloroplast)
   Genes: LOC125221939
   Note: Evidence and GPR from Uniprot or BRENDA

8. phosphatidylethanolamine 2-acylhydrolase (R02053), EC 3.1.1.4
   H2O, water + Phosphatidylethanolamine -> Fatty acid + 1-Acyl-sn-glycero-3-phosphoethanolamine  (chloroplast)
   Genes: LOC125221939
   Note: Evidence and GPR from Uniprot or BRENDA

Genes: lcl_NC_062969.1_prot_XP_047939108.1_4881, lcl_NC_062970.1_prot_XP_047950584.1_2716, lcl_NC_062970.1_prot_XP_047950585.1_2717, LOC125214421, LOC125221688, LOC125192077, LOC125221939, Potri.002G063700, Potri.005G197500, Potri.003G193000, Potri.001G032000, Potri.006G120700